Phenylalanine, tyrosine and tryptophan biosynthesis in Propionibacterium acnes C1
Subsystem of Path2Models BMID000000142793, a genome-scale metabolic model of Propionibacterium acnes C1. It holds 24 reactions and 15 genes.
The model assigns no subsystems; reactions are grouped by the KEGG pathway of their KEGG reaction, so a group may be only a fragment of its pathway. Arrows are two-way because the pipeline did not curate directions.

1. L-serine hydro-lyase [adding 1-C-(indol-3-yl)glycerol 3-phosphate; L-tryptophan and glyceraldehyde-3-phosphate-forming], EC 4.2.1.20
   H2O + D-glyceraldehyde 3-phosphate + L-tryptophan zwitterion <=> L-serine + (1S,2R)-1-C-(indol-3-yl)glycerol 3-phosphate(2-)  (intracellular)
   Genes: PAC1_05920 or PAC1_05925

2. (1S,2R)-1-C-(indol-3-yl)glycerol 3-phosphate D-glyceraldehyde-3-phosphate-lyase, EC 4.1.2.8, 4.2.1.20
   indole + D-glyceraldehyde 3-phosphate <=> (1S,2R)-1-C-(indol-3-yl)glycerol 3-phosphate(2-)  (intracellular)
   Genes: PAC1_05925

3. 1-(2-Carboxyphenylamino)-1-deoxy-D-ribulose-5-phosphate carboxy-lyase(cyclizing), EC 4.1.1.48
   H(+) + 1-(2-carboxylatophenylamino)-1-deoxy-D-ribulose 5-phosphate(3-) <=> CO(2) + H2O + (1S,2R)-1-C-(indol-3-yl)glycerol 3-phosphate(2-)  (intracellular)
   Genes: PAC1_05915

4. Prephenate:NAD+ oxidoreductase(decarboxylating), EC 1.3.1.12, 1.3.1.43, 1.3.1.52
   prephenate + NAD(+) <=> NADH(2-) + CO(2) + 3-(4-hydroxyphenyl)pyruvate  (intracellular)
   Genes: PAC1_06310

5. L-tyrosine:2-oxoglutarate aminotransferase, EC 2.6.1.1, 2.6.1.5, 2.6.1.57, 2.6.1.9
   2-oxoglutarate + L-tyrosine zwitterion <=> 3-(4-hydroxyphenyl)pyruvate + L-glutamate  (intracellular)
   Genes: PAC1_00165 or PAC1_06030

6. Prephenate:NADP+ oxidoreductase(decarboxylating), EC 1.3.1.13, 1.3.1.43
   CO(2) + 3-(4-hydroxyphenyl)pyruvate + NADPH <=> NADP(+) + prephenate  (intracellular)
   Genes: PAC1_06310

7. Shikimate:NADP+ 3-oxidoreductase, EC 1.1.1.25, 1.1.1.282
   H(+) + NADPH + 3-Dehydroshikimate <=> NADP(+) + shikimate  (intracellular)
   Genes: PAC1_06170

8. ATP:shikimate 3-phosphotransferase, EC 2.7.1.71
   H(+) + 3-phosphoshikimate + ADP <=> ATP + shikimate  (intracellular)
   Genes: PAC1_06180

9. Shikimate:pyrroloquinoline-quinone 3-oxidoreductase, EC 1.1.5.8, 1.1.99.25
   3-Dehydroshikimate + pyrroloquinoline quinol(3-) <=> pyrroloquinoline quinone + shikimate  (intracellular)
   Genes: PAC1_06170

10. shikimate:NAD+ 3-oxidoreductase, EC 1.1.1.-, 1.1.1.25, 1.1.1.282
   H(+) + NADH(2-) + 3-Dehydroshikimate <=> shikimate + NAD(+)  (intracellular)
   Genes: PAC1_06170

11. L-phenylalanine:NAD+ oxidoreductase (deaminating), EC 1.4.1.20, 1.4.1.9
   H2O + NAD(+) + L-phenylalanine <=> H(+) + NADH(2-) + NH4(+) + keto-phenylpyruvate  (intracellular)
   Genes: PAC1_00165 or PAC1_06030

12. L-Phenylalanine:oxygen oxidoreductase (deaminating), EC 1.4.3.2
   H2O + dioxygen + L-phenylalanine <=> NH4(+) + keto-phenylpyruvate + hydrogen peroxide  (intracellular)
   Genes: PAC1_00165 or PAC1_06030

13. L-Tyrosine:oxygen oxidoreductase (deaminating), EC 1.4.3.2
   H(+) + H2O + dioxygen + L-tyrosine zwitterion <=> H(+) + NH4(+) + 3-(4-hydroxyphenyl)pyruvate + hydrogen peroxide  (intracellular)
   Genes: PAC1_00165 or PAC1_06030

14. L-tyrosine:pyruvate aminotransferase, EC 2.6.1.58
   pyruvate + L-tyrosine zwitterion <=> 3-(4-hydroxyphenyl)pyruvate + L-alanine zwitterion  (intracellular)
   Genes: PAC1_00165 or PAC1_06030

15. L-phenylalanine:pyruvate aminotransferase, EC 2.6.1.58
   pyruvate + L-phenylalanine <=> keto-phenylpyruvate + L-alanine zwitterion  (intracellular)
   Genes: PAC1_00165 or PAC1_06030

16. L-Phenylalanine:2-oxoglutarate aminotransferase, EC 2.6.1.1, 2.6.1.24, 2.6.1.42, 2.6.1.5, 2.6.1.57, 2.6.1.58, 2.6.1.60, 2.6.1.7, 2.6.1.9
   2-oxoglutarate + L-phenylalanine <=> keto-phenylpyruvate + L-glutamate  (intracellular)
   Genes: PAC1_00165 or PAC1_06030

17. Chorismate pyruvatemutase, EC 5.4.99.5
   chorismate(2-) <=> prephenate  (intracellular)
   Genes: PAC1_09080

18. L-serine hydro-lyase (adding indole; L-tryptophan-forming), EC 4.2.1.122, 4.2.1.20
   H2O + L-tryptophan zwitterion <=> indole + L-serine  (intracellular)
   Genes: PAC1_05920 or PAC1_05925

19. Phosphoenolpyruvate:D-erythrose-4-phosphate C-(1-carboxyvinyl)transferase (phosphate hydrolysing, 2-carboxy-2-oxoethyl-forming), EC 2.5.1.54, 4.1.2.15
   H2O + D-erythrose 4-phosphate(2-) + phosphoenolpyruvate <=> 7-phospho-2-dehydro-3-deoxy-D-arabino-heptonate + phosphate  (intracellular)
   Genes: PAC1_03775

20. 2-Dehydro-3-deoxy-D-arabino-heptonate 7-phosphate phosphate-lyase (cyclyzing), EC 4.2.3.4, 4.6.1.3
   (-)-3-dehydroquinate + phosphate <=> 7-phospho-2-dehydro-3-deoxy-D-arabino-heptonate  (intracellular)
   Genes: PAC1_06185

21. 5-O-(1-Carboxyvinyl)-3-phosphoshikimate phosphate-lyase (chorismate-forming), EC 4.2.3.5
   chorismate(2-) + phosphate <=> 5-O-(1-carboxylatovinyl)-3-phosphonatoshikimate  (intracellular)
   Genes: PAC1_06175

22. Phosphoenolpyruvate:3-phosphoshikimate 5-O-(1-carboxyvinyl)-transferase, EC 2.5.1.19
   3-phosphoshikimate + phosphoenolpyruvate <=> 5-O-(1-carboxylatovinyl)-3-phosphonatoshikimate + phosphate  (intracellular)
   Genes: PAC1_06620

23. N-(5-Phospho-beta-D-ribosyl)anthranilate ketol-isomerase, EC 5.3.1.24
   N-(5-phosphonato-beta-D-ribosyl)anthranilate <=> 1-(2-carboxylatophenylamino)-1-deoxy-D-ribulose 5-phosphate(3-)  (intracellular)
   Genes: PAC1_06045

24. 3-Dehydroquinate hydro-lyase, EC 4.2.1.10
   H2O + 3-Dehydroshikimate <=> (-)-3-dehydroquinate  (intracellular)
   Genes: PAC1_08675